Peptidoglycan biosynthesis in Rhodobacter sphaeroides (strain ATCC 17023 / 2.4.1 / NCIB 8253 / DSM 158)
Subsystem of Path2Models BMID000000140612, a genome-scale metabolic model of Rhodobacter sphaeroides (strain ATCC 17023 / 2.4.1 / NCIB 8253 / DSM 158). It holds 14 reactions and 20 genes.
The model assigns no subsystems; reactions are grouped by the KEGG pathway of their KEGG reaction, so a group may be only a fragment of its pathway. Arrows are two-way because the pipeline did not curate directions.

1. UDP-N-acetylmuramoyl-L-alanyl-D-glutamyl-meso-2,6-diaminoheptanedioate:D-alanyl-D-alanine ligase(ADP-forming) (MNXR5251_i), EC 6.3.2.10, 6.3.2.15
   H(+) + UDP-N-acetylmuramoyl-L-alanyl-D-glutamyl-6-carboxy-L-lysyl-D-alanyl-D-alanine + ADP + phosphate <=> UDP-N-acetylmuramoyl-L-alanyl-D-gamma-glutamyl-meso-2,6-diaminoheptanedioate(4-) + ATP + D-alanyl-D-alanine  (intracellular)
   Genes: RSP_2100 or MetaCyc_GJAS_708_MONOMER
   KEGG R04617

2. D-alanine:D-alanine ligase (ADP-forming) (MNXR614_i), EC 6.3.2.4
   H(+) + D-alanyl-D-alanine + ADP + phosphate <=> 2 D-alanine zwitterion + ATP  (intracellular)
   Genes: RSP_2111 or MetaCyc_GJAS_719_MONOMER
   KEGG R01150

3. UDP-N-acetylmuramoyl-L-alanyl-D-glutamyl-L-lysine:alanyl-D-alanine ligase (ADP-forming) (MNXR56012_i), EC 6.3.2.10
   H(+) + ADP + UDP-N-acetyl-alpha-D-muramoyl-L-alanyl-gamma-D-glutamyl-L-lysyl-D-alanyl-D-alanine + phosphate <=> ATP + D-alanyl-D-alanine + UDP-N-acetylmuramoyl-L-alanyl-D-gamma-glutamyl-L-lysine(3-)  (intracellular)
   Genes: RSP_2100
   KEGG R04573

4. UDP-N-acetylmuramoyl-L-alanyl-D-glutamate:(L)-meso-2,6-diaminoheptanedioate gamma-ligase (ADP-forming) (MNXR5186_i), EC 6.3.2.13
   H(+) + UDP-N-acetylmuramoyl-L-alanyl-D-gamma-glutamyl-meso-2,6-diaminoheptanedioate(4-) + ADP + phosphate <=> ATP + meso-2,6-diaminopimelic acid dizwitterion + UDP-N-acetylmuramoyl-L-alanyl-D-glutamate(4-)  (intracellular)
   Genes: RSP_2099 or MetaCyc_GJAS_707_MONOMER
   KEGG R02788

5. UDP-N-acetylmuramoyl-L-alanine:D-glutamate ligase(ADP-forming) (MNXR5205_i), EC 6.3.2.9
   H(+) + ADP + phosphate + UDP-N-acetylmuramoyl-L-alanyl-D-glutamate(4-) <=> UDP-N-acetylmuramoyl-L-alaninate(3-) + ATP + D-glutamate  (intracellular)
   Genes: RSP_2103 or MetaCyc_GJAS_711_MONOMER
   KEGG R02783

6. UDP-N-acetylmuramate:L-alanine ligase (ADP-forming) (MNXR55986_i), EC 6.3.2.8
   H(+) + UDP-N-acetylmuramoyl-L-alaninate(3-) + ADP + phosphate <=> ATP + L-alanine zwitterion + UDP-N-acetyl-alpha-D-muramate  (intracellular)
   Genes: RSP_2108 or MetaCyc_GJAS_716_MONOMER
   KEGG R03193

7. UDP-N-acetylmuramate:NADP+ oxidoreductase (MNXR56251_i), EC 1.1.1.158
   H(+) + NADH(2-) + UDP-N-acetyl-3-O-(1-carboxylatovinyl)-alpha-D-glucosamine <=> UDP-N-acetyl-alpha-D-muramate + NAD(+)  (intracellular)
   Genes: RSP_2110
   KEGG R03191

8. UDP-N-acetylmuramate:NADP+ oxidoreductase (MNXR55988_i), EC 1.1.1.158
   H(+) + UDP-N-acetyl-3-O-(1-carboxylatovinyl)-alpha-D-glucosamine + NADPH <=> NADP(+) + UDP-N-acetyl-alpha-D-muramate  (intracellular)
   Genes: RSP_2110 or MetaCyc_GJAS_718_MONOMER
   KEGG R03192

9. undecaprenyl-diphosphate phosphohydrolase (MNXR56541_i), EC 3.6.1.27
   H2O + Undecaprenyl diphosphate <=> H(+) + ditrans,octacis-undecaprenyl phosphate + phosphate  (intracellular)
   Genes: RSP_1150 or MetaCyc_GJAS_2830_MONOMER
   KEGG R05627

10. UDPMurAc(oyl-L-Ala-D-gamma-Glu-L-Lys-D-Ala-D-Ala):undecaprenyl-phosphate phospho-N-acetylmuramoyl-pentapeptide-transferase (MNXR59903_i), EC 2.7.8.13
   undecaprenyldiphosphonato-N-acetylmuramoyl-L-alanyl-D-gamma-glutamyl-L-lysyl-D-alanyl-D-alanine + UMP(2-) <=> UDP-N-acetyl-alpha-D-muramoyl-L-alanyl-gamma-D-glutamyl-L-lysyl-D-alanyl-D-alanine + ditrans,octacis-undecaprenyl phosphate  (intracellular)
   Genes: RSP_2101
   KEGG R05629

11. UDP-N-acetylmuramoyl-L-alanyl-gamma-D-glutamyl-meso-2,6-diaminopimeloyl-D-alanyl-D-alanine:undecaprenyl-phosphate phospho-N-acetylmuramoyl-pentapeptide-transferase (MNXR36199_i), EC 2.7.8.13
   UDP-N-acetylmuramoyl-L-alanyl-D-glutamyl-6-carboxy-L-lysyl-D-alanyl-D-alanine + ditrans,octacis-undecaprenyl phosphate <=> N-acetylmuramoyl-L-alanyl-D-glutamyl-meso-2,6-diaminopimelyl-D-alanyl-D-alanine-diphosphoundecaprenol + UMP(2-)  (intracellular)
   Genes: RSP_2101 or MetaCyc_GJAS_709_MONOMER
   KEGG R05630

12. UDP-N-acetyl-D-glucosamine:undecaprenyl-diphospho-N-acetylmuramoyl-L-alanyl-gamma-D-glutamyl-meso-2,6-diaminopimeloyl-D-alanyl-D-alanine 4-beta-N-acetylglucosaminlytransferase (MNXR55985_i), EC 2.4.1.227
   H(+) + N-acetylmuramoyl-L-alanyl-D-glutamyl-meso-2,6-diaminopimelyl-D-alanyl-D-alanine-diphosphoundecaprenyl-N-acetylglucosamine + UDP <=> N-acetylmuramoyl-L-alanyl-D-glutamyl-meso-2,6-diaminopimelyl-D-alanyl-D-alanine-diphosphoundecaprenol + UDP-N-acetyl-alpha-D-glucosamine(2-)  (intracellular)
   Genes: RSP_2107 or MetaCyc_GJAS_715_MONOMER
   KEGG R05032, R06174

13. Phosphoenolpyruvate:UDP-N-acetyl-D-glucosamine 1-carboxyvinyl-transferase (MNXR55980_i), EC 2.5.1.7
   UDP-N-acetyl-alpha-D-glucosamine(2-) + phosphoenolpyruvate <=> UDP-N-acetyl-3-O-(1-carboxylatovinyl)-alpha-D-glucosamine + phosphate  (intracellular)
   Genes: RSP_0633 or MetaCyc_GJAS_2296_MONOMER
   KEGG R00660

14. UDP-N-acetyl-D-glucosamine:N-acetyl-alpha-D-muramyl(oyl-L-Ala-gamma-D-Glu-L-Lys-D-Ala-D-Ala)-diphosphoundecaprenol 4-beta-N-acetylglucosaminlytransferase (MNXR55984_i), EC 2.4.1.227
   H(+) + undecaprenyldiphosphonato-N-acetyl-(N-acetylglucosaminyl)muramoyl-L-alanyl-gamma-D-glutamyl-L-lysyl-D-alanyl-D-alanine + UDP <=> undecaprenyldiphosphonato-N-acetylmuramoyl-L-alanyl-D-gamma-glutamyl-L-lysyl-D-alanyl-D-alanine + UDP-N-acetyl-alpha-D-glucosamine(2-)  (intracellular)
   Genes: RSP_2107 or MetaCyc_GJAS_715_MONOMER
   KEGG R05662, R06173

Genes: RSP_2100, MetaCyc_GJAS_708_MONOMER, RSP_2099, MetaCyc_GJAS_707_MONOMER, RSP_2108, MetaCyc_GJAS_716_MONOMER, RSP_2103, MetaCyc_GJAS_711_MONOMER, RSP_2111, MetaCyc_GJAS_719_MONOMER, RSP_0633, MetaCyc_GJAS_2296_MONOMER, RSP_2110, MetaCyc_GJAS_718_MONOMER, RSP_1150, MetaCyc_GJAS_2830_MONOMER, RSP_2107, MetaCyc_GJAS_715_MONOMER, RSP_2101, MetaCyc_GJAS_709_MONOMER